Transport [c, p] in Saccharomyces cerevisiae S288C
Subsystem of Model Exported from COBRA Toolbox (hongzhonglu/yeast_GEM_multi_omics_analysis), a genome-scale metabolic model of Saccharomyces cerevisiae S288C. It holds 26 reactions.

- 4-hydroxy-2-oxoglutarate (s_0282) <-> 4-hydroxy-2-oxoglutarate (s_0284) in the cytoplasm. 4-hydroxy-2-oxoglutarate transport, no gene assigned.
- O-acetylcarnitine (s_1237) -> O-acetylcarnitine (s_1235) in the cytoplasm. acetylcarnitine transport, no gene assigned.
- 2-oxoglutarate (s_0180) <-> 2-oxoglutarate (s_0184) in the cytoplasm. AKG transporter, peroxisome, no gene assigned.
- L-aspartate (s_0973) + L-glutamate (s_0995) <-> L-aspartate (s_0976) + L-glutamate (s_0991) in the cytoplasm. aspartate-glutamate transporter, no gene assigned.
- (R)-carnitine (s_0021) -> (R)-carnitine (s_0024) in the cytoplasm. carnitine transport, no gene assigned.
- (R)-carnitine (s_0021) + O-acetylcarnitine (s_1237) -> (R)-carnitine (s_0024) + O-acetylcarnitine (s_1235) in the cytoplasm. carnitine-acetylcarnitine carrier, no gene assigned.
- carbon dioxide (s_0456) <-> carbon dioxide (s_0462) in the cytoplasm. CO2 transport, no gene assigned.
- coenzyme A (s_0534) <-> coenzyme A (s_0529) in the cytoplasm. coenzyme A transport, no gene assigned.
- diphosphate (s_0633) <-> diphosphate (s_0638) in the cytoplasm. diphosphate transport, no gene assigned.
- octanoate (s_1248) <-> octanoate (s_1253) in the cytoplasm. fatty acid transport, no gene assigned.
- glyoxylate (s_0779) <-> glyoxylate (s_0781) in the cytoplasm. glyoxylate transport, no gene assigned.
- H+ (s_0794) <-> H+ (s_0801) in the cytoplasm. H+ diffusion, no gene assigned.
- erythro-4-hydroxy-L-glutamic acid (s_0677) <-> erythro-4-hydroxy-L-glutamic acid (s_0679) in the cytoplasm. L-erythro-4-hydroxyglutamate transport, no gene assigned.
- NMN (s_1224) <-> NMN (s_1228) in the cytoplasm. NMN transport, no gene assigned.
- oxygen (s_1275) <-> oxygen (s_1279) in the cytoplasm. O2 transport, no gene assigned.
- TRX1 disulphide (s_1620) <-> TRX1 disulphide (s_1623) in the cytoplasm. oxidized thioredoxin transport, no gene assigned.
- TRX1 (s_1616) <-> TRX1 (s_1619) in the cytoplasm. reduced thioredoxin transport, no gene assigned.
- L-tyrosine (s_1051) <-> L-tyrosine (s_1054) in the cytoplasm. tyrosine transport, no gene assigned.
- H2O (s_0803) <-> H2O (s_0809) in the cytoplasm. water diffusion, no gene assigned.
- butyrate (s_2828) <-> butyrate (s_2882) in the cytoplasm. butyrate (n-C4:0) transport, cytoplasm-peroxisome, no gene assigned.
- hexanoate (s_2829) <-> hexanoate (s_2883) in the cytoplasm. hexanoate (n-C6:0) transport, cytoplasm-peroxisome, no gene assigned.
- 3-(4-hydroxyphenyl)pyruvate (s_0204) + H+ (s_0794) <-> 3-(4-hydroxyphenyl)pyruvate (s_0206) + H+ (s_0801) in the cytoplasm. 3-(4-hydroxyphenyl)pyruvate transport, no gene assigned.
- propionate (s_4251) <-> propionate (s_4250) in the cytoplasm. propionate transport, cytosol, no gene assigned. added for FA ester pathways (PR #190)
- citrate (s_0522) + isocitrate (s_0942) <-> citrate (s_0525) + isocitrate (s_0940) in the cytoplasm. citrate/isocitrate antiport, no gene assigned.
- (S)-malate (s_0066) + citrate (s_0525) <-> (S)-malate (s_0069) + citrate (s_0522) in the cytoplasm. citrate/malate antiport, no gene assigned.
- (S)-malate (s_0069) + oxaloacetate (s_1271) <-> (S)-malate (s_0066) + oxaloacetate (s_1274) in the cytoplasm. malate/oxaloacetate shuttle, no gene assigned.